Homologous recombination - Bacillus thuringiensis HD-771
KEGG pathway bti03440
Organism: Bacillus thuringiensis HD-771 (Prokaryotes > Bacteria > Bacilli > Bacillus)
Projected from a reference pathway through KEGG orthologs, so not all of it need apply to this organism.
Class: Genetic Information Processing > Replication and repair

[Genes]
* BTG_00215: polynucleotide phosphorylase/polyadenylase [K00962; EC 2.7.7.8]
* BTG_05695: hypothetical protein [K02314; EC 5.6.2.3]
* BTG_11850: replicative DNA helicase [K02314; EC 5.6.2.3]
* BTG_16320: replicative DNA helicase [K02314; EC 5.6.2.3]
* BTG_20980: replicative DNA helicase [K02314; EC 5.6.2.3]
* BTG_11855: DNA primase [K02316; EC 2.7.7.101]
* dnaG (BTG_27670): DNA primase [K02316; EC 2.7.7.101]
* BTG_25930: DNA polymerase I [K02335; EC 2.7.7.7]
* dnaE (BTG_25840): DNA polymerase III DnaE [K02337; EC 2.7.7.7]
* BTG_06270: DNA polymerase III subunit beta [K02338; EC 2.7.7.7]
* BTG_20870: DNA polymerase III subunit beta [K02338; EC 2.7.7.7]
* BTG_31463: DNA polymerase III, beta subunit [K02338; EC 2.7.7.7]
* BTG_31738: DNA polymerase III, beta subunit [K02338; EC 2.7.7.7]
* holA (BTG_27515): DNA polymerase III subunit delta [K02340; EC 2.7.7.7]
* BTG_20750: DNA polymerase III subunit delta' [K02341; EC 2.7.7.7]
* BTG_01300: DNA polymerase III subunit epsilon [K02342; EC 2.7.7.7]
* BTG_20790: DNA polymerase III subunits gamma and tau [K02343; EC 2.7.7.7]
* BTG_09115: single-stranded DNA-binding protein [K03111]
* BTG_20955: single-stranded DNA-binding protein [K03111]
* BTG_11110: DNA topoisomerase [K03169; EC 5.6.2.1]
* BTG_11290: DNA topoisomerase III [K03169; EC 5.6.2.1]
* BTG_19005: DNA topoisomerase III [K03169; EC 5.6.2.1]
* BTG_25965: replication initiation and membrane attachment protein [K03346]
* BTG_08345: exonuclease [K03546]
* BTG_10720: exonuclease SbcC [K03546]
* BTG_08350: exonuclease SbcD [K03547]
* BTG_10695: exonuclease SbcD [K03547]
* ruvA (BTG_26965): Holliday junction DNA helicase RuvA [K03550]
* BTG_26970: Holliday junction DNA helicase RuvB [K03551; EC 5.6.2.4]
* recA (BTG_00345): recombinase A [K03553]
* recX (BTG_18590): recombination regulator RecX [K03565]
* BTG_27100: helicase [K03581; EC 3.1.11.5]
* BTG_33765: helicase [K03581; EC 3.1.11.5]
* recO (BTG_27645): DNA repair protein RecO [K03584]
* recF (BTG_20860): recombination protein F [K03629]
* BTG_28525: DNA repair protein RecN [K03631]
* BTG_05290: ATP-dependent DNA helicase RecQ [K03654; EC 5.6.2.4]
* BTG_13320: ATP-dependent DNA helicase RecQ [K03654; EC 5.6.2.4]
* BTG_30510: ATP-dependent DNA helicase RecG [K03655; EC 5.6.2.4]
* BTG_05300: UvrD/REP helicase [K03657; EC 5.6.2.4]
* BTG_14625: ATP-dependent DNA helicase, UvrD/REP family protein [K03657; EC 5.6.2.4]
* BTG_15740: UvrD/Rep family helicase [K03657; EC 5.6.2.4]
* BTG_16365: ATP-dependent DNA helicase [K03657; EC 5.6.2.4]
* BTG_19415: ATP-dependent DNA helicase PcrA [K03657; EC 5.6.2.4]
* recU (BTG_12990): Holliday junction-specific endonuclease [K03700]
* BTG_22820: penicillin-binding protein [K03700]
* BTG_23795: recombination protein U (penicillin-binding protein-related factor A) [K03700]
* BTG_32843: hypothetical protein [K03700]
* polC (BTG_00160): DNA polymerase III PolC [K03763; EC 2.7.7.7]
* BTG_30440: primosome assembly protein PriA [K04066; EC 5.6.2.4]
* recR (BTG_20780): recombination protein RecR [K06187]
* BTG_27025: single-stranded-DNA-specific exonuclease RecJ [K07462; EC 3.1.-.-]
* BTG_25970: primosomal protein DnaI [K11144]
* BTG_15330: ATP-dependent nuclease subunit A [K16898; EC 5.6.2.4, 3.1.-.-]
* BTG_15335: ATP-dependent nuclease subunit B [K16899; EC 5.6.2.4, 3.1.-.-]
